Benzoate degradation in Fusobacterium nucleatum subsp. nucleatum ATCC 23726
Subsystem of 525283.9 (emmamglass/PATHGENN), a genome-scale metabolic model of Fusobacterium nucleatum subsp. nucleatum ATCC 23726. It holds 5 reactions and 5 genes.
The model file names no subsystems; reactions are grouped by the subsystem or pathway that their identifiers have in BiGG, VMH, KEGG or MetaCyc, so a group may be only a fragment of its pathway.
The model names genes by KEGG entries, such as rer:RER_54220. These are probably homologs, not this organism's own genes.

reaction | equation | compartment | EC | gene rule | PMID
rxn15641_c: 2,5-Dihydro-5-oxofuran-2-acetate lyase (decyclizing) | cis,cis-Muconate + H+ <=> (+)-Muconolactone | cytosol | 5.5.1.1 | rer:RER_54220 | -
rxn02483_c: 4-Carboxymuconolactone carboxy-lyase | 4-Carboxymuconolactone + H+ => CO2 + 3-oxoadipate-enol-lactone | cytosol | 4.1.1.44 | vbc:C5Q97_18630 | -
rxn02144_c: 4-Carboxymethylbut-3-en-4-olide enol-lactonohydrolase | 3-oxoadipate-enol-lactone + H2O <=> 3-Oxoadipate + H+ | cytosol | 3.1.1.24 | mhyd:GTQ55_07745 | -
rxn19825_c: Glutaconyl Coenzyme A Decarboxylase | Glutaconyl-1-CoA + H+ => CO2 + Crotonyl-CoA | cytosol | 4.1.1.70, 7.2.4.e | fnu:FN0204 | -
rxn34632_c: (S)-3-Hydroxybutanoyl-CoA:NADP+ oxidoreductase | NADPH + H+ + Acetoacetyl-CoA <=> NADP + (S)-3-Hydroxybutyryl-CoA | cytosol | 1.1.1.157 | fnu:FN1019 | -